A KEGG organism pathway
Organism: Methylovirgula sp. HY1 (Prokaryotes > Bacteria > Alphaproteobacteria > Methylovirgula)
Projected from a reference pathway through KEGG orthologs, so not all of it need apply to this organism.
Only part of this genome's gene assignments is listed here.

Reaction sequence 1
1. Nitrate => Nitrite. Nitrite + Acceptor + H2O <=> Nitrate + Reduced acceptor (R00798, EC 1.7.99.-). Catalysed by nitrate reductase / nitrite oxidoreductase, alpha subunit: narG (MHY1_p00127); nitrate reductase / nitrite oxidoreductase, beta subunit: narH (MHY1_p00128); nitrate reductase gamma subunit: narI (MHY1_p00130).
2. Nitrite => Ammonia. Ammonia + 3 NAD+ + 2 H2O <=> Nitrite + 3 NADH + 3 H+ (R00787, EC 1.7.1.4). Catalysed by nitrite reductase [NAD(P)H] large subunit: nasD (MHY1_00206). Alternatively: Ammonia + 3 NADP+ + 2 H2O <=> Nitrite + 3 NADPH + 3 H+ (R00789, EC 1.7.1.4). Catalysed by nitrite reductase [NAD(P)H] large subunit: nasD.

Further reactions
Nitrogen => Ammonia. 16 ATP + Nitrogen + 8 Reduced ferredoxin + 8 H+ + 16 H2O <=> 16 Orthophosphate + 16 ADP + 8 Oxidized ferredoxin + 2 Ammonia + Hydrogen (R05185, EC 1.18.6.1). Catalysed by nitrogenase molybdenum-iron protein alpha chain: nifD_2 (MHY1_01576); nitrogenase iron protein NifH: nifH (MHY1_01577).
Nitrate => Nitrite. Nitrate + Hydroquinone <=> Nitrite + Quinone + H2O (R09497, EC 1.7.5.1). Catalysed by nitrate reductase / nitrite oxidoreductase, alpha subunit: narG; nitrate reductase / nitrite oxidoreductase, beta subunit: narH; nitrate reductase gamma subunit: narI.

Name of this pathway: Nitrogen cycle - Methylovirgula sp. HY1
KEGG pathway mehy01310
Class: Pathway map

Modules complete in this genome
Assimilatory nitrate reduction, nitrate => ammonia (M00531)
